Psicoselysine/Exchange in an organism or community that the file does not name
Subsystem of iFap484 (opencobra/cobratoolbox), a genome-scale metabolic model of an organism or community that the file does not name. It holds 1 reaction.

Boundary reactions, extracellular space, both ways: psicoselysine_C12H25N2O7.